AGORA2 Streptococcus agalactiae GB00202: Transport, extracellular (part 3 of 3)
Organism: Streptococcus agalactiae GB00202
462 reactions and 131 genes.

- Ammonium [extracellular space] <=> Ammonium [cytosol]. Transport of Ammonium ion (EC 3.2.1.18), no gene assigned.
- H+ [extracellular space] + Nisoldipine (M5) Glucuronide [extracellular space] => H+ [cytosol] + Nisoldipine (M5) Glucuronide [cytosol]. Glucuronate transport in via proton symport Nisoldipine (M5) Glucuronide, no gene assigned.
- Nisoldipine (M5) [cytosol] => Nisoldipine (M5) [extracellular space]. beta-glucuronidase reaction product export Nisoldipine (M5), no gene assigned.
- H+ [extracellular space] + Norverapamil Glucuronide [extracellular space] => H+ [cytosol] + Norverapamil Glucuronide [cytosol]. Glucuronate transport in via proton symport Norverapamil Glucuronide, no gene assigned.
- Norverapamil [cytosol] => Norverapamil [extracellular space]. beta-glucuronidase reaction product export Norverapamil, no gene assigned.
- N-Hydroxylated Phenacetin Glucuronide [extracellular space] + H+ [extracellular space] => N-Hydroxylated Phenacetin Glucuronide [cytosol] + H+ [cytosol]. Glucuronate transport in via proton symport N-Hydroxylated Phenacetin Glucuronide, no gene assigned.
- N-Hydroxylated Phenacetin [cytosol] => N-Hydroxylated Phenacetin [extracellular space]. beta-glucuronidase reaction product export N-Hydroxylated Phenacetin, no gene assigned.
- O2 [extracellular space] => O2 [cytosol]. O2 transport in via diffusion, no gene assigned.
- H+ [extracellular space] + O-Desmethylepigalantamine Glucuronide [extracellular space] => H+ [cytosol] + O-Desmethylepigalantamine Glucuronide [cytosol]. Glucuronate transport in via proton symport O-Desmethylepigalantamine Glucuronide, no gene assigned.
- O-Desmethylepigalantamine [cytosol] => O-Desmethylepigalantamine [extracellular space]. beta-glucuronidase reaction product export O-Desmethylepigalantamine, no gene assigned.
- H+ [extracellular space] + O-Desmethylgalantamine Glucuronide [extracellular space] => H+ [cytosol] + O-Desmethylgalantamine Glucuronide [cytosol]. Glucuronate transport in via proton symport O-Desmethylgalantamine Glucuronide, no gene assigned.
- O-Desmethylgalantamine [cytosol] => O-Desmethylgalantamine [extracellular space]. beta-glucuronidase reaction product export O-Desmethylgalantamine, no gene assigned.
- H+ [extracellular space] + Etravarine Monohydroxylated Glucuronide (M7) [extracellular space] => H+ [cytosol] + Etravarine Monohydroxylated Glucuronide (M7) [cytosol]. Glucuronate transport in via proton symport Etravarine Monohydroxylated Glucuronide (M7), no gene assigned.
- Etravarine Monohydroxylated (M1, M2, M3) [cytosol] => Etravarine Monohydroxylated (M1, M2, M3) [extracellular space]. beta-glucuronidase reaction product export Etravarine Monohydroxylated (M1  M2  M3), no gene assigned.
- H+ [extracellular space] + Phenobarbital O-Glucuronide [extracellular space] => H+ [cytosol] + Phenobarbital O-Glucuronide [cytosol]. Glucuronate transport in via proton symport Phenobarbital O-Glucuronide, no gene assigned.
- P-Hydroxyphenobarbital [cytosol] => P-Hydroxyphenobarbital [extracellular space]. beta-glucuronidase reaction product export P-Hydroxyphenobarbital, no gene assigned.
- H+ [extracellular space] + L-phenylalanine [extracellular space] <=> H+ [cytosol] + L-phenylalanine [cytosol]. L-phenylalanine reversible transport via proton symport, no gene assigned.
- H+ [extracellular space] + 3-(3-Hydroxyphenyl)Propionate Glucuronide [extracellular space] => H+ [cytosol] + 3-(3-Hydroxyphenyl)Propionate Glucuronide [cytosol]. Glucuronate transport in via proton symport 3-(3-Hydroxyphenyl)Propionate Glucuronide, no gene assigned.
- p-hydroxyphenylpropionic acid [cytosol] => p-hydroxyphenylpropionic acid [extracellular space]. beta-glucuronidase reaction product export 3-(3-hydroxyphenyl)propionate, no gene assigned.
- H+ [extracellular space] + Phenacetin Glucuronide [extracellular space] => H+ [cytosol] + Phenacetin Glucuronide [cytosol]. Glucuronate transport in via proton symport Phenacetin Glucuronide, no gene assigned.
- ATP [cytosol] + H2O [cytosol] + phosphate [extracellular space] => ADP [cytosol] + H+ [cytosol] + 2 phosphate [cytosol]. phosphate transport via ABC system (EC 3.6.3.27), encoded by (SAG0315_RS113375 or SAG0315_RS116595 or SAG0315_RS116590) and (SAG0315_RS116585 or SAG0315_RS113370) and (SAG0315_RS113360 or SAG0315_RS116575) and (SAG0315_RS113365 or SAG0315_RS116580).
- ATP [cytosol] + H2O [cytosol] + (R)-Pantothenate [extracellular space] => ADP [cytosol] + H+ [cytosol] + phosphate [cytosol] + (R)-Pantothenate [cytosol]. Pantothenate transport via ECF transporter, no gene assigned.
- H+ [extracellular space] + Probenecid Acyl Beta-D-Glucuronide [extracellular space] => H+ [cytosol] + Probenecid Acyl Beta-D-Glucuronide [cytosol]. Glucuronate transport in via proton symport Probenecid Acyl Beta-D-Glucuronide, no gene assigned.
- Probenecid [cytosol] => Probenecid [extracellular space]. beta-glucuronidase reaction product export Probenecid, no gene assigned.
- H+ [extracellular space] + Prontosil Glucuronide [extracellular space] => H+ [cytosol] + Prontosil Glucuronide [cytosol]. Glucuronate transport in via proton symport Prontosil Glucuronide, no gene assigned.
- Prontosil [cytosol] => Prontosil [extracellular space]. beta-glucuronidase reaction product export Prontosil, no gene assigned.
- H+ [extracellular space] + Propranolol Glucuronide [extracellular space] => H+ [cytosol] + Propranolol Glucuronide [cytosol]. Glucuronate transport in via proton symport Propranolol Glucuronide, no gene assigned.
- Propranolol [cytosol] => Propranolol [extracellular space]. beta-glucuronidase reaction product export Propranolol, no gene assigned.
- ATP [cytosol] + H2O [cytosol] + L-proline [extracellular space] => ADP [cytosol] + H+ [cytosol] + phosphate [cytosol] + L-proline [cytosol]. L-proline transport via ABC system, encoded by SAG0315_RS117060 or SAG0315_RS0110455.
- H+ [extracellular space] + Paroxetine Mii Glucuronide [extracellular space] => H+ [cytosol] + Paroxetine Mii Glucuronide [cytosol]. Glucuronate transport in via proton symport Paroxetine Mii Glucuronide, no gene assigned.
- Paroxetine Mii [cytosol] => Paroxetine Mii [extracellular space]. beta-glucuronidase reaction product export Paroxetine Mii, no gene assigned.
- H+ [extracellular space] + Paroxetine Mi Glucuronide [extracellular space] => H+ [cytosol] + Paroxetine Mi Glucuronide [cytosol]. Glucuronate transport in via proton symport Paroxetine Mi Glucuronide, no gene assigned.
- Paroxetine Mi [cytosol] => Paroxetine Mi [extracellular space]. beta-glucuronidase reaction product export Paroxetine Mi, no gene assigned.
- ATP [cytosol] + H2O [cytosol] + Putrescine [extracellular space] => ADP [cytosol] + H+ [cytosol] + phosphate [cytosol] + Putrescine [cytosol]. Putrescine-ABC transport (EC 3.6.3.31), encoded by unknown gene and SAG0315_RS116065 and SAG0315_RS116055 and SAG0315_RS116060 and unknown genes and SAG0315_RS116070.
- H+ [extracellular space] + pitavastatin-glucuronide [extracellular space] => H+ [cytosol] + pitavastatin-glucuronide [cytosol]. Glucuronate transport in via proton symport pitavastatin-glucuronide, no gene assigned.
- pitavastatin [cytosol] => pitavastatin [extracellular space]. beta-glucuronidase reaction product export pitavastatin, no gene assigned.
- H+ [extracellular space] + pravastatin glucuronide [extracellular space] => H+ [cytosol] + pravastatin glucuronide [cytosol]. Glucuronate transport in via proton symport pravastatin glucuronide, no gene assigned.
- pravastatin [cytosol] => pravastatin [extracellular space]. beta-glucuronidase reaction product export pravastatin, no gene assigned.
- ATP [cytosol] + H2O [cytosol] + Ubiquinone-8 [extracellular space] => ADP [cytosol] + H+ [cytosol] + phosphate [cytosol] + Ubiquinone-8 [cytosol]. Ubiquinone-8 uptake via ABC transporter, no gene assigned.
- H+ [extracellular space] + Lactam N-Glucuronide Of R406 [extracellular space] => H+ [cytosol] + Lactam N-Glucuronide Of R406 [cytosol]. Glucuronate transport in via proton symport Lactam N-Glucuronide Of R406, no gene assigned.
- R406 [cytosol] => R406 [extracellular space]. beta-glucuronidase reaction product export R406, no gene assigned.
- H+ [extracellular space] + Glucuronide R529 [extracellular space] => H+ [cytosol] + Glucuronide R529 [cytosol]. Glucuronate transport in via proton symport Glucuronide R529, no gene assigned.
- R529 [cytosol] => R529 [extracellular space]. beta-glucuronidase reaction product export R529, no gene assigned.
- Regorafenib [cytosol] => Regorafenib [extracellular space]. beta-glucuronidase reaction product export regorafenib, no gene assigned.
- H+ [extracellular space] + Repaglinide Acyl-Beta-D-Glucuronide [extracellular space] => H+ [cytosol] + Repaglinide Acyl-Beta-D-Glucuronide [cytosol]. Glucuronate transport in via proton symport Repaglinide Acyl-Beta-D-Glucuronide, no gene assigned.
- Repaglinide [cytosol] => Repaglinide [extracellular space]. beta-glucuronidase reaction product export Repaglinide, no gene assigned.
- H+ [extracellular space] + Riboflavin [extracellular space] <=> H+ [cytosol] + Riboflavin [cytosol]. riboflavin transport in via proton symport reversible, encoded by SAG0315_RS111505.
- H+ [extracellular space] + SKF 104557 Carbamyl Glucuronide [extracellular space] => H+ [cytosol] + SKF 104557 Carbamyl Glucuronide [cytosol]. Glucuronate transport in via proton symport SKF 104557 Carbamyl Glucuronide, no gene assigned.
- SKF 104557 (N-Despropyl Ropinirole) [cytosol] => SKF 104557 (N-Despropyl Ropinirole) [extracellular space]. beta-glucuronidase reaction product export SKF 104557  (N-Despropyl Ropinirole), no gene assigned.
- H+ [extracellular space] + SKF 96990 Glucuronide [extracellular space] => H+ [cytosol] + SKF 96990 Glucuronide [cytosol]. Glucuronate transport in via proton symport SKF 96990 Glucuronide, no gene assigned.
- SKF 96990 [cytosol] => SKF 96990 [extracellular space]. beta-glucuronidase reaction product export SKF 96990, no gene assigned.
- H+ [extracellular space] + SKF 89124 Glucuronide [extracellular space] => H+ [cytosol] + SKF 89124 Glucuronide [cytosol]. Glucuronate transport in via proton symport SKF 89124 Glucuronide, no gene assigned.
- Hydroxy Ropinirole [cytosol] => Hydroxy Ropinirole [extracellular space]. beta-glucuronidase reaction product export Hydroxy Ropinirole, no gene assigned.
- H+ [extracellular space] + rosuvastatin-glucuronide [extracellular space] => H+ [cytosol] + rosuvastatin-glucuronide [cytosol]. Glucuronate transport in via proton symport rosuvastatin-glucuronide, no gene assigned.
- rosuvastatin [cytosol] => rosuvastatin [extracellular space]. beta-glucuronidase reaction product export rosuvastatin, no gene assigned.
- R-6-Hydroxywarfarin Glucuronate [extracellular space] + H+ [extracellular space] => R-6-Hydroxywarfarin Glucuronate [cytosol] + H+ [cytosol]. Glucuronate transport in via proton symport R-6-Hydroxywarfarin Glucuronate, no gene assigned.
- R-6-Hydroxywarfarin [cytosol] => R-6-Hydroxywarfarin [extracellular space]. beta-glucuronidase reaction product export R-6-Hydroxywarfarin, no gene assigned.
- R-7-Hydroxy Warfarin Glucuronate [extracellular space] + H+ [extracellular space] => R-7-Hydroxy Warfarin Glucuronate [cytosol] + H+ [cytosol]. Glucuronate transport in via proton symport R-7-Hydroxy Warfarin Glucuronate, no gene assigned.
- R-7-Hydroxywarfarin [cytosol] => R-7-Hydroxywarfarin [extracellular space]. beta-glucuronidase reaction product export R-7-Hydroxywarfarin, no gene assigned.
- R-8-Hydroxywarfarin Glucuronate [extracellular space] + H+ [extracellular space] => R-8-Hydroxywarfarin Glucuronate [cytosol] + H+ [cytosol]. Glucuronate transport in via proton symport R-8-Hydroxywarfarin Glucuronate, no gene assigned.
- R-8-Hydroxywarfarin [cytosol] => R-8-Hydroxywarfarin [extracellular space]. beta-glucuronidase reaction product export R-8-Hydroxywarfarin, no gene assigned.
- Phosphoenolpyruvate [cytosol] + Salicin [extracellular space] => Pyruvate [cytosol] + Salicin 6-phosphate [cytosol]. salicin transport via PEP:Pyr PTS, encoded by (SAG0315_RS112530 or SAG0315_RS111225) and (SAG0315_RS112530 or SAG0315_RS111225) and SAG0315_RS112680 and (SAG0315_RS111225 or SAG0315_RS112530) and unknown gene.
- Phosphoenolpyruvate [cytosol] + D-glucitol [extracellular space] => Pyruvate [cytosol] + D-Sorbitol 6-phosphate [cytosol]. D sorbitol transport via PEPPyr PTS, encoded by SAG0315_RS112680 and unknown genes.
- Sb-611855 (Intermediate Of M3) [cytosol] => Sb-611855 (Intermediate Of M3) [extracellular space]. beta-glucuronidase reaction product export Sb-611855 (Intermediate Of M3), no gene assigned.
- Sb_Y (Intermediate Of M4) [cytosol] => Sb_Y (Intermediate Of M4) [extracellular space]. beta-glucuronidase reaction product export Sb_Y (Intermediate Of M4), no gene assigned.
- H+ [extracellular space] + SCH 488128 [extracellular space] => H+ [cytosol] + SCH 488128 [cytosol]. Glucuronate transport in via proton symport SCH 488128, no gene assigned.
- H+ [extracellular space] + SCH 57871 Glucuronide [extracellular space] => H+ [cytosol] + SCH 57871 Glucuronide [cytosol]. Glucuronate transport in via proton symport SCH 57871 Glucuronide, no gene assigned.
- SCH 57871 [cytosol] => SCH 57871 [extracellular space]. beta-glucuronidase reaction product export SCH 57871, no gene assigned.
- H+ [extracellular space] + L-serine [extracellular space] <=> H+ [cytosol] + L-serine [cytosol]. L-serine reversible transport via proton symport, no gene assigned.
- H+ [extracellular space] + Nw 1689 Acyl Glucuronide [extracellular space] => H+ [cytosol] + Nw 1689 Acyl Glucuronide [cytosol]. Glucuronate transport in via proton symport Nw 1689 Acyl Glucuronide, no gene assigned.
- Nw 1689 (N-Dealkylated Safinamide) [cytosol] => Nw 1689 (N-Dealkylated Safinamide) [extracellular space]. beta-glucuronidase reaction product export Nw 1689 (N-Dealkylated Safinamide), no gene assigned.
- H+ [extracellular space] + Sulfathiazole Glucuronide [extracellular space] => H+ [cytosol] + Sulfathiazole Glucuronide [cytosol]. Glucuronate transport in via proton symport Sulfathiazole Glucuronide, no gene assigned.
- Sulfathiazole [cytosol] => Sulfathiazole [extracellular space]. beta-glucuronidase reaction product export Sulfathiazole, no gene assigned.
- H+ [extracellular space] + simvastatin-acyl-glucuronide [extracellular space] => H+ [cytosol] + simvastatin-acyl-glucuronide [cytosol]. Glucuronate transport in via proton symport simvastatin-acyl-glucuronide, no gene assigned.
- H+ [extracellular space] + 2-Sulfamoylacetylphenol Glucuronide [extracellular space] => H+ [cytosol] + 2-Sulfamoylacetylphenol Glucuronide [cytosol]. Glucuronate transport in via proton symport 2-Sulfamoylacetylphenol Glucuronide, no gene assigned.
- 2-Sulfamoylacetylphenol [cytosol] => 2-Sulfamoylacetylphenol [extracellular space]. beta-glucuronidase reaction product export 2-Sulfamoylacetylphenol, no gene assigned.
- simvastatin dihydroxy acid form [cytosol] => simvastatin dihydroxy acid form [extracellular space]. beta-glucuronidase reaction product export simvastatin dihydroxy acid form, no gene assigned.
- H+ [extracellular space] + SN38 glucuronide [extracellular space] => H+ [cytosol] + SN38 glucuronide [cytosol]. Glucuronate transport in via proton symport SN38 glucuronide, no gene assigned.
- SN-38 [cytosol] => SN-38 [extracellular space]. beta-glucuronidase reaction product export SN-38 (active metabolite of irinotecan), no gene assigned.
- H+ [extracellular space] + sulfate [extracellular space] <=> H+ [cytosol] + sulfate [cytosol]. sulfate transport in via proton symport, no gene assigned.
- ATP [cytosol] + H2O [cytosol] + Spermidine [extracellular space] => ADP [cytosol] + H+ [cytosol] + phosphate [cytosol] + Spermidine [cytosol]. spermidine transport via ABC system (EC 3.6.3.31), encoded by SAG0315_RS116070 and unknown genes and SAG0315_RS116060 and SAG0315_RS116055 and SAG0315_RS116065 and unknown gene.
- H+ [extracellular space] + Sulfinpyrazone Glucuronide [extracellular space] => H+ [cytosol] + Sulfinpyrazone Glucuronide [cytosol]. Glucuronate transport in via proton symport Sulfinpyrazone Glucuronide, no gene assigned.
- H+ [extracellular space] + Sulfinpyrazone Sulfone Glucuronide [extracellular space] => H+ [cytosol] + Sulfinpyrazone Sulfone Glucuronide [cytosol]. Glucuronate transport in via proton symport Sulfinpyrazone Sulfone Glucuronide, no gene assigned.
- Sulfinpyrazone Sulfone [cytosol] => Sulfinpyrazone Sulfone [extracellular space]. beta-glucuronidase reaction product export Sulfinpyrazone Sulfone, no gene assigned.
- Sulfinpyrazone [cytosol] => Sulfinpyrazone [extracellular space]. beta-glucuronidase reaction product export Sulfinpyrazone, no gene assigned.
- H+ [extracellular space] + Sitagliptin M3 (Ether Glucuronide Conjugate Of A Hydroxylated Derivative) [extracellular space] => H+ [cytosol] + Sitagliptin M3 (Ether Glucuronide Conjugate Of A Hydroxylated Derivative) [cytosol]. Glucuronate transport in via proton symport Sitagliptin M3 (Ether Glucuronide Conjugate Of A Hydroxylated Derivative), no gene assigned.
- H+ [extracellular space] + Sitagliptin M4 (N-Carbomyl Glucuronide Conjugate) [extracellular space] => H+ [cytosol] + Sitagliptin M4 (N-Carbomyl Glucuronide Conjugate) [cytosol]. Glucuronate transport in via proton symport Sitagliptin M4 (N-Carbomyl Glucuronide Conjugate), no gene assigned.
- Sitagliptin [cytosol] => Sitagliptin [extracellular space]. beta-glucuronidase reaction product export Sitagliptin, no gene assigned.
- Succinate [cytosol] <=> Succinate [extracellular space]. Succinate transport via diffusion, no gene assigned.
- Phosphoenolpyruvate [cytosol] + Sucrose [extracellular space] => Pyruvate [cytosol] + Sucrose 6-phosphate [cytosol]. sucrose transport via PEP:Pyr PTS (EC 2.7.1.69), encoded by SAG0315_RS117730 and unknown gene and SAG0315_RS117730 and SAG0315_RS112680.
- S-4-Hydroxywarfarin Glucuronate [extracellular space] + H+ [extracellular space] => S-4-Hydroxywarfarin Glucuronate [cytosol] + H+ [cytosol]. Glucuronate transport in via proton symport S-4-Hydroxywarfarin Glucuronate, no gene assigned.
- S-4-Hydroxywarfarin [cytosol] => S-4-Hydroxywarfarin [extracellular space]. beta-glucuronidase reaction product export S-4-Hydroxywarfarin, no gene assigned.
- S-6-Hydroxywarfarin Glucuronate [extracellular space] + H+ [extracellular space] => S-6-Hydroxywarfarin Glucuronate [cytosol] + H+ [cytosol]. Glucuronate transport in via proton symport S-6-Hydroxywarfarin Glucuronate, no gene assigned.
- S-6-Hydroxywarfarin [cytosol] => S-6-Hydroxywarfarin [extracellular space]. beta-glucuronidase reaction product export S-6-Hydroxywarfarin, no gene assigned.
- H+ [extracellular space] + N-(2-Methyl-3-Chlorophenyl)-Anthranilic Acid [extracellular space] => H+ [cytosol] + N-(2-Methyl-3-Chlorophenyl)-Anthranilic Acid [cytosol]. Glucuronate transport in via proton symport N-(2-Methyl-3-Chlorophenyl)-Anthranilic Acid, no gene assigned.
- H+ [extracellular space] + Troglitazone Glucuronide [extracellular space] => H+ [cytosol] + Troglitazone Glucuronide [cytosol]. Glucuronate transport in via proton symport Troglitazone Glucuronide, no gene assigned.
- Troglitazone [cytosol] => Troglitazone [extracellular space]. beta-glucuronidase reaction product export Troglitazone, no gene assigned.
- ATP [cytosol] + H2O [cytosol] + Thiamin [extracellular space] => ADP [cytosol] + H+ [cytosol] + phosphate [cytosol] + Thiamin [cytosol]. thiamine transport via ABC system, encoded by 1154906.3.1615.peg.
- H+ [extracellular space] + L-threonine [extracellular space] <=> H+ [cytosol] + L-threonine [cytosol]. L-threonine reversible transport via proton symport, no gene assigned.
- thiomethyl-sulphoxide-conjugate-acetaminophen [cytosol] => thiomethyl-sulphoxide-conjugate-acetaminophen [extracellular space]. beta-glucuronidase reaction product export thiomethyl-sulphoxide-conjugate-acetaminophen, no gene assigned.
- Tolfenamic Acid 1A [cytosol] => Tolfenamic Acid 1A [extracellular space]. beta-glucuronidase reaction product export Tolfenamic Acid 1A, no gene assigned.
- Tolfenamic Acid 1B [cytosol] => Tolfenamic Acid 1B [extracellular space]. beta-glucuronidase reaction product export Tolfenamic Acid 1B, no gene assigned.
- Tolfenamic Acid 1X [cytosol] => Tolfenamic Acid 1X [extracellular space]. beta-glucuronidase reaction product export Tolfenamic Acid 1X, no gene assigned.
- Tolfenamic Acid 2A [cytosol] => Tolfenamic Acid 2A [extracellular space]. beta-glucuronidase reaction product export Tolfenamic Acid 2A, no gene assigned.
- Tolfenamic Acid 2 [cytosol] => Tolfenamic Acid 2 [extracellular space]. beta-glucuronidase reaction product export Tolfenamic Acid 2, no gene assigned.
- Tolfenamic Acid 3 [cytosol] => Tolfenamic Acid 3 [extracellular space]. beta-glucuronidase reaction product export Tolfenamic Acid 3, no gene assigned.
- Tolfenamic Acid 4 [cytosol] => Tolfenamic Acid 4 [extracellular space]. beta-glucuronidase reaction product export Tolfenamic Acid 4, no gene assigned.
- H+ [extracellular space] + N-(2-Hydroxymethyl-3-Chlorophenyl)-Anthranilic Acid [extracellular space] => H+ [cytosol] + N-(2-Hydroxymethyl-3-Chlorophenyl)-Anthranilic Acid [cytosol]. Glucuronate transport in via proton symport N-(2-Hydroxymethyl-3-Chlorophenyl)-Anthranilic Acid, no gene assigned.
- H+ [extracellular space] + N-(2-Hydroxymethyl-3-Chloro-4-Hydroxyphenyl)-Anthranilic Acid [extracellular space] => H+ [cytosol] + N-(2-Hydroxymethyl-3-Chloro-4-Hydroxyphenyl)-Anthranilic Acid [cytosol]. Glucuronate transport in via proton symport N-(2-Hydroxymethyl-3-Chloro-4-Hydroxyphenyl)-Anthranilic Acid, no gene assigned.
- H+ [extracellular space] + N-(2-Formyl-3-Chlorophenyl) Anthranilic Acid [extracellular space] => H+ [cytosol] + N-(2-Formyl-3-Chlorophenyl) Anthranilic Acid [cytosol]. Glucuronate transport in via proton symport N-(2-Formyl-3-Chlorophenyl) Anthranilic Acid, no gene assigned.
- H+ [extracellular space] + Tolfenamic Acid M4A [extracellular space] => H+ [cytosol] + Tolfenamic Acid M4A [cytosol]. Glucuronate transport in via proton symport Tolfenamic Acid M4A, no gene assigned.
- H+ [extracellular space] + N-(2-Methyl-3- Chloro-4-Hydroxyphenyl)-Anthranilic Acid [extracellular space] => H+ [cytosol] + N-(2-Methyl-3- Chloro-4-Hydroxyphenyl)-Anthranilic Acid [cytosol]. Glucuronate transport in via proton symport N-(2-Methyl-3- Chloro-4-Hydroxyphenyl)-Anthranilic Acid, no gene assigned.
- H+ [extracellular space] + Tolfenamic Acid M5A [extracellular space] => H+ [cytosol] + Tolfenamic Acid M5A [cytosol]. Glucuronate transport in via proton symport Tolfenamic Acid M5A, no gene assigned.
- H+ [extracellular space] + Tolfenamic Acid M5B [extracellular space] => H+ [cytosol] + Tolfenamic Acid M5B [cytosol]. Glucuronate transport in via proton symport Tolfenamic Acid M5B, no gene assigned.
- H+ [extracellular space] + N-(2-Carboxy-3-Chlorophenyl)-Anthranilic Acid [extracellular space] => H+ [cytosol] + N-(2-Carboxy-3-Chlorophenyl)-Anthranilic Acid [cytosol]. Glucuronate transport in via proton symport N-(2-Carboxy-3-Chlorophenyl)-Anthranilic Acid, no gene assigned.
- H+ [extracellular space] + N-(2-Methyl-3-Chloro-4-Metoxyphenyl)-Anthranilic Acid [extracellular space] => H+ [cytosol] + N-(2-Methyl-3-Chloro-4-Metoxyphenyl)-Anthranilic Acid [cytosol]. Glucuronate transport in via proton symport N-(2-Methyl-3-Chloro-4-Metoxyphenyl)-Anthranilic Acid, no gene assigned.
- Tolfenamic Acid [cytosol] => Tolfenamic Acid [extracellular space]. beta-glucuronidase reaction product export Tolfenamic Acid, no gene assigned.
- H+ [extracellular space] + Telmisartan Glucuronide [extracellular space] => H+ [cytosol] + Telmisartan Glucuronide [cytosol]. Glucuronate transport in via proton symport Telmisartan Glucuronide, no gene assigned.
- Telmisartan [cytosol] => Telmisartan [extracellular space]. beta-glucuronidase reaction product export Telmisartan, no gene assigned.
- thiomethyl-conjugate-acetaminophen [cytosol] => thiomethyl-conjugate-acetaminophen [extracellular space]. beta-glucuronidase reaction product export thiomethyl-conjugate-acetaminophen, no gene assigned.
- H+ [extracellular space] + Tolcapone N-Acetyl Amino Glucuronide [extracellular space] => H+ [cytosol] + Tolcapone N-Acetyl Amino Glucuronide [cytosol]. Glucuronate transport in via proton symport Tolcapone N-Acetyl Amino Glucuronide, no gene assigned.
- Tolcapone N-Acetyl Amino Metabolite [cytosol] => Tolcapone N-Acetyl Amino Metabolite [extracellular space]. beta-glucuronidase reaction product export Tolcapone N-Acetyl Amino Metabolite, no gene assigned.
- H+ [extracellular space] + Tolcapone Amine Glucuronide [extracellular space] => H+ [cytosol] + Tolcapone Amine Glucuronide [cytosol]. Glucuronate transport in via proton symport Tolcapone Amine Glucuronide, no gene assigned.
- Tolcapone Amine Derivative [cytosol] => Tolcapone Amine Derivative [extracellular space]. beta-glucuronidase reaction product export Tolcapone Amine Derivative, no gene assigned.
- H+ [extracellular space] + Tolcapone 3-Beta-D-Glucuronide [extracellular space] => H+ [cytosol] + Tolcapone 3-Beta-D-Glucuronide [cytosol]. Glucuronate transport in via proton symport Tolcapone 3-Beta-D-Glucuronide, no gene assigned.
- Tolcapone [cytosol] => Tolcapone [extracellular space]. beta-glucuronidase reaction product export Tolcapone?è, no gene assigned.
- Tempol Hydroxylamine [cytosol] => Tempol Hydroxylamine [extracellular space]. beta-glucuronidase reaction product export Tempol Hydroxylamine, no gene assigned.
- H+ [extracellular space] + Tempol 1-O-Glucuronide And 4-O-Glucoside [extracellular space] => H+ [cytosol] + Tempol 1-O-Glucuronide And 4-O-Glucoside [cytosol]. Glucuronate transport in via proton symport Tempol 1-O-Glucuronide And 4-O-Glucoside, no gene assigned.
- H+ [extracellular space] + Tempol 4-O-Glucuronide [extracellular space] => H+ [cytosol] + Tempol 4-O-Glucuronide [cytosol]. Glucuronate transport in via proton symport Tempol 4-O-Glucuronide, no gene assigned.
- Tempol 4-O-Glucoside [cytosol] => Tempol 4-O-Glucoside [extracellular space]. beta-glucuronidase reaction product export Tempol 4-O-Glucoside, no gene assigned.
- Phosphoenolpyruvate [cytosol] + Trehalose [extracellular space] => Pyruvate [cytosol] + alpha,alpha-Trehalose 6-phosphate [cytosol]. trehalose transport via PEP:Pyr PTS (EC 2.7.1.69), encoded by SAG0315_RS114435 and unknown gene and SAG0315_RS114435 and SAG0315_RS112680.
- H+ [extracellular space] + L-tryptophan [extracellular space] <=> H+ [cytosol] + L-tryptophan [cytosol]. L-tryptophan reversible transport via proton symport, no gene assigned.
- H+ [extracellular space] + thiomethyl-sulphoxide-acetaminophen-glucuronide [extracellular space] => H+ [cytosol] + thiomethyl-sulphoxide-acetaminophen-glucuronide [cytosol]. Glucuronate transport in via proton symport thiomethyl-sulphoxide-acetaminophen-glucuronide, no gene assigned.
- H+ [extracellular space] + L-tyrosine [extracellular space] <=> H+ [cytosol] + L-tyrosine [cytosol]. L-tyrosine reversible transport via proton symport, no gene assigned.
- H+ [extracellular space] + uracil [extracellular space] => H+ [cytosol] + uracil [cytosol]. uracil transport in via proton symport, encoded by SAG0315_RS115910 or WP_000174081.1.
- ATP [cytosol] + H2O [cytosol] + L-valine [extracellular space] => ADP [cytosol] + H+ [cytosol] + phosphate [cytosol] + L-valine [cytosol]. L-valine transport via ABC system, encoded by 1154906.3.453_24.peg or 1154906.3.454_25.peg or 1154906.3.455_26.peg or 1154906.3.456_23.peg or 1154906.3.457_22.peg.
- L-valine [extracellular space] <=> L-valine [cytosol]. L-Valine Transport via Diffusion (Extracellular to Cytosol), encoded by 1154906.3.97_29.peg.
- H+ [extracellular space] + L-valine [extracellular space] => H+ [cytosol] + L-valine [cytosol]. L valine transport in via proton symport, encoded by SAG0315_RS117985 or SAG0315_RS120330.
- Sodium [extracellular space] + L-valine [extracellular space] => Sodium [cytosol] + L-valine [cytosol]. L-Valine Transport in via Sodium Symport, encoded by 1154906.3.508_27.peg.
- H+ [extracellular space] + Xanthine [extracellular space] => H+ [cytosol] + Xanthine [cytosol]. xanthine transport in via proton symport, encoded by 1154906.3.875.peg.
- Chloride [extracellular space] <=> Chloride [cytosol]. Major Facilitator(MFS) TCDB:2.A.1.14.6, encoded by SAG0315_RS115635 or SAG0315_RS115710.
- 1,4-Dihydroxy-2-naphthoate [extracellular space] <=> 1,4-Dihydroxy-2-naphthoate [cytosol]. Transport of 1,4-Dihydroxy-2-naphthoate, hypothetical reaction, no gene assigned.
- Cadmium [cytosol] + H+ [extracellular space] + potassium [extracellular space] <=> Cadmium [extracellular space] + H+ [cytosol] + potassium [cytosol]. cadmium transport out via antiport, reversible, encoded by SAG0315_RS119210.
- potassium [extracellular space] <=> potassium [cytosol]. potassium transport via uniport reversible (facilitated diffusion), no gene assigned.
- H+ [extracellular space] + potassium [cytosol] => H+ [cytosol] + potassium [extracellular space]. potassium proton antiporter irreversible, encoded by (SAG0315_RS118200 or SAG0315_RS118015) or (SAG0315_RS118010 or SAG0315_RS118205).
- H+ [extracellular space] + potassium [extracellular space] + Zinc [cytosol] <=> H+ [cytosol] + potassium [cytosol] + Zinc [extracellular space]. Zinc transport out via antiport, encoded by SAG0315_RS119210.
- ATP [cytosol] + H2O [cytosol] + Zinc [extracellular space] => ADP [cytosol] + H+ [cytosol] + phosphate [cytosol] + Zinc [cytosol]. zinc transport via ABC system (EC 3.6.3.5), encoded by SAG0315_RS114615 and SAG0315_RS114610 and unknown gene.
- ATP [cytosol] + Cu2+ [extracellular space] + H2O [cytosol] => ADP [cytosol] + Cu2+ [cytosol] + H+ [cytosol] + phosphate [cytosol]. Copper transport via ABC system (EC 3.6.3.4), encoded by SAG0315_RS119695.
- ATP [cytosol] + Cu2+ [cytosol] + H2O [cytosol] => ADP [cytosol] + Cu2+ [extracellular space] + H+ [cytosol] + phosphate [cytosol]. Copper export via ATPase (EC 3.6.3, 3.6.3.4), encoded by SAG0315_RS119695.
- H+ [extracellular space] + Hesperetin 3-O-Glucuronide (Aglycone Of Hesperidin) [extracellular space] => H+ [cytosol] + Hesperetin 3-O-Glucuronide (Aglycone Of Hesperidin) [cytosol]. Glucuronate transport in via proton symport Hesperetin 3-O-Glucuronide (Aglycone Of Hesperidin), no gene assigned.
- Hesperetin 3-O-Glucuronide (Aglycone Of Hesperidin) [cytosol] => Hesperetin 3-O-Glucuronide (Aglycone Of Hesperidin) [extracellular space]. beta-glucuronidase reaction product export Hesperetin 3-O-Glucuronide (Aglycone Of Hesperidin), no gene assigned.
- H+ [extracellular space] + Hesperetin 7-O-Glucuronide (Aglycone Of Hesperidin) [extracellular space] => H+ [cytosol] + Hesperetin 7-O-Glucuronide (Aglycone Of Hesperidin) [cytosol]. Glucuronate transport in via proton symport Hesperetin 7-O-Glucuronide (Aglycone Of Hesperidin), no gene assigned.
- Hesperetin 7-O-Glucuronide (Aglycone Of Hesperidin) [cytosol] => Hesperetin 7-O-Glucuronide (Aglycone Of Hesperidin) [extracellular space]. beta-glucuronidase reaction product export Hesperetin 7-O-Glucuronide (Aglycone Of Hesperidin), no gene assigned.
- ATP [cytosol] + H2O [cytosol] + magnesium [extracellular space] => ADP [cytosol] + H+ [cytosol] + magnesium [cytosol] + phosphate [cytosol]. magnesium transport via ABC system (EC 3.6.3.2), no gene assigned.
- magnesium [cytosol] <=> magnesium [extracellular space]. magnesium transport in/out via permease (no H+), encoded by (QOR44_RS04195 [WP_000634649.1] or WP_000812121.1) or (SAG0315_RS115190 or SAG0315_RS117660 or SAG0315_RS112935).
- ATP [cytosol] + H2O [cytosol] + D-ribose [cytosol] => ADP [cytosol] + H+ [cytosol] + phosphate [cytosol] + D-ribose [extracellular space]. D-ribose transport out via ABC system, encoded by SAG0315_RS114995 and SAG0315_RS115005 and SAG0315_RS115010 and SAG0315_RS115000.
- ATP [cytosol] + H2O [cytosol] + D-ribose [extracellular space] => ADP [cytosol] + H+ [cytosol] + phosphate [cytosol] + D-ribose [cytosol]. D-ribose transport via ABC system (EC 3.6.3.17), encoded by SAG0315_RS115005 and SAG0315_RS115010 and SAG0315_RS115000 and SAG0315_RS114995.
- H+ [extracellular space] + N-(2-Methyl-3-Chloro-5-Hydroxyphenyl)-Anthranilic Acid [extracellular space] => H+ [cytosol] + N-(2-Methyl-3-Chloro-5-Hydroxyphenyl)-Anthranilic Acid [cytosol]. Glucuronate transport in via proton symport N-(2-Methyl-3-Chloro-5-Hydroxyphenyl)-Anthranilic Acid, no gene assigned.
- N-(2-Methyl-3-Chloro-5-Hydroxyphenyl)-Anthranilic Acid [cytosol] => N-(2-Methyl-3-Chloro-5-Hydroxyphenyl)-Anthranilic Acid [extracellular space]. beta-glucuronidase reaction product export N-(2-Methyl-3-Chloro-5-Hydroxyphenyl)-Anthranilic Acid, no gene assigned.